Reactions with no subsystem in Paraprevotella xylaniphila YIT 11841
Subsystem of EMBL GEMs Paraprevotella xylaniphila YIT 11841, a genome-scale metabolic model of Paraprevotella xylaniphila YIT 11841. It holds 13 reactions and 10 genes.

1. Alcohol dehydrogenase (propanol), EC 1.1.1.202
   NAD+ + 1-Propanol <-> H+ + NADH + Propanal  (cytosol)
   Genes: E0E47_RS05845

2. Arsenate reductase (thioredoxin), EC 1.20.4.4
   Arsenate + Reduced thioredoxin -> Arsenite + H2O + Oxidized thioredoxin  (cytosol)

3. IMP cyclohydrolase, EC 3.5.4.10
   5-Formamido-1-(5-phospho-D-ribosyl)imidazole-4-carboxamide -> H2O + IMP  (cytosol)
   Genes: WP_008629619.1

4. Nicotinate phosphoribosyltransferase
   Nicotinate D-ribonucleotide + Diphosphate <-> H+ + Nicotinate + 5-Phospho-alpha-D-ribose 1-diphosphate  (cytosol)

5. Phosphoglucosamine mutase, EC 5.4.2.10
   D-Glucosamine 6-phosphate -> D-Glucosamine 1-phosphate  (cytosol)

6. Phosphoglycerate kinase
   3-Phospho-D-glyceroyl phosphate + ADP <-> 3-Phospho-D-glycerate + ATP  (cytosol)
   Genes: WP_008625201.1

7. Phosphoglycerate mutase, EC 5.4.2.12
   3-Phospho-D-glycerate <-> D-Glycerate 2-phosphate  (cytosol)
   Genes: WP_008626012.1 or WP_008628951.1

8. Xylose isomerase, EC 5.3.1.5
   D-Fructose -> D-Glucose  (cytosol)
   Genes: WP_008626667.1

9. Cysteine transaminase irreversible, EC 2.6.1.3
   L-Glutamate + Mercaptopyruvate -> 2-Oxoglutarate + L-Cysteine  (cytosol)
   Genes: WP_008629555.1

10. LL-diaminopimelate aminotransferase, EC 2.6.1.83
   LL-2,6-Diaminoheptanedioate + 2-Oxoglutarate -> L-Glutamate + H+ + H2O + 2,3,4,5-Tetrahydrodipicolinate  (cytosol)
   Genes: E0E47_RS16275

11. Biomass reaction
   0.000215957 10-Formyltetrahydrofolate + 0.497466 L-Alanine + 0.000215957 S-Adenosyl-L-methionine + 0.286451 L-Arginine + 0.233442 L-Asparagine + 0.233442 L-Aspartate + 52.4155 ATP + 0.00504062 Calcium + 0.00504062 Chloride + 0.000557809 CoA + 9.68419e-05 Co2+ + 0.129292 CTP + 0.000686609 Cu2+ + 0.0886878 L-Cysteine + 0.0253397 DATP + 0.0261638 DCTP + 0.0261638 DGTP + 0.0253397 DTTP + 0.000215957 FAD + 0.00650293 Fe2+ + 0.00756142 Fe3+ + 0.254849 L-Glutamine + 0.254849 L-Glutamate + 0.59329 Glycine + 0.208303 GTP + 47.0666 H2O + 0.0917461 L-Histidine + 0.281354 L-Isoleucine + 0.189029 Potassium + 0.436303 L-Leucine + 0.332324 L-Lysine + 0.148832 L-Methionine + 0.00840103 Magnesium + 0.000215957 5,10-Methylenetetrahydrofolate + 0.000669178 Mn2+ + 9.68419e-05 Menaquinol 8 + 0.00177318 NAD+ + 0.000432883 NADP+ + 0.179414 L-Phenylalanine + 0.214074 L-Proline + 0.000215957 Pyridoxal 5'-phosphate + 0.000215957 Riboflavin + 0.208977 L-Serine + 0.004201 Sulfate + 0.000215957 5,6,7,8-Tetrahydrofolate + 0.000215957 Thiamine diphosphate + 0.245675 L-Threonine + 0.0550478 L-Tryptophan + 0.133541 L-Tyrosine + 0.0968419 Undecaprenyl-diphospho-N-acetylmuramoyl-(N-acetylglucosamine)-L-ala-D-glu-meso-2,6-diaminopimeloyl-D-ala-D-ala + 0.139553 UTP + 0.409798 L-Valine + 0.000330231 Zinc -> 52.2462 ADP + 52.2462 H+ + 52.242 Phosphate + 0.749462 Diphosphate  (cytosol)

12. Ferredoxin : nadp reductase
   H+ + NADH + 2 NADP+ + Ferredoxin (reduced form 4:2) -> NAD+ + 2 NADPH + Ferredoxin (oxidized form 4:2)  (cytosol)
   Genes: WP_008629994.1

13. Pyruvate synthase
   CoA + Pyruvate + Ferredoxin (oxidized form 4:2) <-> Acetyl-CoA + CO2 + H+ + Ferredoxin (reduced form 4:2)  (cytosol)
   Genes: WP_008624210.1